One subsystem of 1261636.0 (lanl/friendlyNets), a genome-scale metabolic model of Anaerostipes sp. 494a: 18 reactions and 7 genes.
The model file names no subsystems; reactions are grouped by the subsystem or pathway that their identifiers have in BiGG, VMH, KEGG or MetaCyc, so a group may be only a fragment of its pathway.

1. ATP:cob(I)yrinic acid-a,c-diamide Cobeta-adenosyltransferase, EC 2.5.1.17
   Cob(I)yrinate diamide + ATP + H+ -> Triphosphate + Adenosyl cobyrinate diamide  (cytosol)
   Genes: WP_075760272.1

2. 5-aminolevulinate hydro-lyase (adding 5-aminolevulinate and cyclizing; porphobilinogen-forming), EC 4.2.1.24
   2 5-Aminolevulinate -> 2 H2O + H+ + Porphobilinogen  (cytosol)
   Genes: WP_075760196.1

3. porphobilinogen:(4-[2-carboxyethyl]-3-[carboxymethyl]pyrrol-2-yl)methyltransferase (hydrolysing), EC 2.5.1.61, 4.3.1.8
   4 Porphobilinogen + H2O -> Hydroxymethylbilane + 4 NH3  (cytosol)
   Genes: WP_075760198.1

4. Hydroxymethylbilane hydro-lyase(cyclizing), EC 4.2.1.75
   Hydroxymethylbilane -> UroporphyrinogenIII + H2O  (cytosol)

5. S-Adenosyl-L-methionine:uroporphyrin-III C-methyltransferase, EC 2.1.1.107
   2 S-Adenosyl-L-methionine + UroporphyrinogenIII -> 2 S-Adenosyl-homocysteine + H+ + Precorrin 2  (cytosol)

6. S-Adenosyl-L-methionine:uroporphyrin-III C-methyltransferase, EC 1.3.1.76
   Precorrin 2 + NAD <-> Sirohydrochlorin + NADH + 2 H+  (cytosol)
   Genes: WP_075760195.1

7. S-Adenosyl-L-methionine:uroporphyrin-III C-methyltransferase, EC 4.99.1.4
   Siroheme + 2 H+ <-> Sirohydrochlorin + Fe2+  (cytosol)
   Genes: WP_075760195.1

8. (S)-4-Amino-5-oxopentanoate 4,5-aminomutase, EC 5.4.3.8
   5-Aminolevulinate <-> L-Glutamate1-semialdehyde  (cytosol)
   Genes: WP_192846106.1

9. L-glutamate-semialdehyde: NADP+ oxidoreductase(L-glutamyl-tRNA(Glu)-forming), EC 1.2.1.70
   NADPH + H+ + L-Glutamyl-tRNA-Glu <-> NADP + L-Glutamate1-semialdehyde + tRNA-Glu  (cytosol)
   Genes: WP_075760197.1

10. L-Glutamate:tRNA(Glu) ligase (AMP-forming), EC 6.1.1.17, 6.1.1.24
   tRNA-Glu + ATP + L-Glutamate -> L-Glutamyl-tRNA-Glu + PPi + AMP + H+  (cytosol)
   Genes: WP_075758984.1 or WP_075758984.1

11. ATP:cobinamide Cobeta-adenosyltransferase, EC 2.5.1.17
   Cobinamide + ATP + H+ -> Adenosyl cobinamide + Triphosphate  (cytosol)
   Genes: WP_075760272.1

12. Adenosyl cobinamide kinase, EC 2.7.1.156
   ATP + Adenosyl cobinamide -> Adenosyl cobinamide phosphate + ADP + H+  (cytosol)

13. Adenosyl cobinamide phosphate guanyltransferase, EC 2.7.7.62
   GTP + Adenosyl cobinamide phosphate -> Adenosylcobinamide-GDP + PPi + H+  (cytosol)

14. Adenosylcobalamin 5'-phosphate synthase, EC 2.7.8.26
   alpha-Ribazole + Adenosylcobinamide-GDP -> H+ + GMP + Calomide  (cytosol)

15. ATP:cob(I)alamin Co-beta-adenosyltransferase, EC 2.5.1.17
   Cbl + ATP -> Calomide + Triphosphate  (cytosol)
   Genes: WP_075760272.1

16. Nicotinate-nucleotide:dimethylbenzimidazole phospho-D-ribosyltransferase, EC 2.4.2.21
   Nicotinate ribonucleotide + Dimethylbenzimidazole -> H+ + Niacin + alpha-Ribazole 5'-phosphate  (cytosol)

17. alpha-ribazole 5-phosphate phosphatase, EC 3.1.3.73
   alpha-Ribazole 5'-phosphate + H2O -> alpha-Ribazole + Phosphate  (cytosol)

18. 7(1)-hydroxychlorophyll-a:NAD+ oxidoreductase, EC 1.1.1.294
   NAD + 7(1)-Hydroxychlorophyll a -> NADH + H+ + Chlorophyll b  (cytosol)

Genes: WP_075760198.1, WP_075760272.1, WP_075758984.1, WP_075760196.1, WP_075760195.1, WP_192846106.1, WP_075760197.1

Subsystem: Porphyrin and chlorophyll metabolism